One subsystem of AGORA 1.03 Clostridium ramosum VPI 0427, DSM 1402, a genome-scale metabolic model of Clostridium ramosum VPI 0427, DSM 1402: 113 reactions and 145 genes.

1. Acetaldehyde Reversible Transport
   acetaldehyde [extracellular space] <-> acetaldehyde [cytosol]

2. N-Acetyl-D-glucosamine transport via PEP:Pyr PTS
   N-acetyl-D-glucosamine [extracellular space] + Phosphoenolpyruvate [cytosol] -> N-acetyl-D-glucosamine 6-phosphate(2-) [cytosol] + pyruvate [cytosol]
   Genes: (445974.6.peg.1042 and 445974.6.peg.1945 and 445974.6.peg.2453) or (445974.6.peg.1200 and 445974.6.peg.1945 and 445974.6.peg.2453)

3. Transport of Pyruvate Reversible via Proton Symport
   H+ [extracellular space] + pyruvate [extracellular space] <-> H+ [cytosol] + pyruvate [cytosol]

4. Acetate Reversible Transport via Proton Symport
   acetate [extracellular space] + H+ [extracellular space] <-> acetate [cytosol] + H+ [cytosol]

5. L-alanyl-L-aspartate transport via ABC system
   L-alanyl-L-aspartate [extracellular space] + ATP [cytosol] + H2O [cytosol] -> ADP [cytosol] + L-alanyl-L-aspartate [cytosol] + H+ [cytosol] + phosphate [cytosol]
   Genes: 445974.6.peg.258 and 445974.6.peg.259 and 445974.6.peg.260 and 445974.6.peg.261

6. L-alanyl-L-glutamine transport via ABC system
   L-alanyl-L-glutamine [extracellular space] + ATP [cytosol] + H2O [cytosol] -> ADP [cytosol] + L-alanyl-L-glutamine [cytosol] + H+ [cytosol] + phosphate [cytosol]
   Genes: 445974.6.peg.258 and 445974.6.peg.259 and 445974.6.peg.260 and 445974.6.peg.261

7. L-alanyl-L-glutamate transport via ABC system
   L-alanyl-L-glutamate [extracellular space] + ATP [cytosol] + H2O [cytosol] -> ADP [cytosol] + L-alanyl-L-glutamate [cytosol] + H+ [cytosol] + phosphate [cytosol]
   Genes: 445974.6.peg.258 and 445974.6.peg.259 and 445974.6.peg.260 and 445974.6.peg.261

8. L-alanylglycine transport via ABC system
   L-alanylglycine [extracellular space] + ATP [cytosol] + H2O [cytosol] -> ADP [cytosol] + L-alanylglycine [cytosol] + H+ [cytosol] + phosphate [cytosol]
   Genes: 445974.6.peg.258 and 445974.6.peg.259 and 445974.6.peg.260 and 445974.6.peg.261

9. L-alanyl-L-histidine transport via ABC system
   L-alanyl-L-histidine [extracellular space] + ATP [cytosol] + H2O [cytosol] -> ADP [cytosol] + L-alanyl-L-histidine [cytosol] + H+ [cytosol] + phosphate [cytosol]
   Genes: 445974.6.peg.258 and 445974.6.peg.259 and 445974.6.peg.260 and 445974.6.peg.261

10. L-alanyl-L-leucine transport via ABC system
   L-alanyl-L-leucine [extracellular space] + ATP [cytosol] + H2O [cytosol] -> ADP [cytosol] + L-alanyl-L-leucine [cytosol] + H+ [cytosol] + phosphate [cytosol]
   Genes: 445974.6.peg.258 and 445974.6.peg.259 and 445974.6.peg.260 and 445974.6.peg.261

11. L-alanyl-L-threonine transport via ABC system
   L-alanyl-L-threonine [extracellular space] + ATP [cytosol] + H2O [cytosol] -> ADP [cytosol] + L-alanyl-L-threonine [cytosol] + H+ [cytosol] + phosphate [cytosol]
   Genes: 445974.6.peg.258 and 445974.6.peg.259 and 445974.6.peg.260 and 445974.6.peg.261

12. L-Alanine Reversible Transport via Proton Symport
   L-alanine [extracellular space] + H+ [extracellular space] <-> L-alanine [cytosol] + H+ [cytosol]

13. arbutin transport via PEP:Pyr PTS
   Arbutin [extracellular space] + Phosphoenolpyruvate [cytosol] -> Arbutin 6-phosphate [cytosol] + pyruvate [cytosol]
   Genes: 445974.6.peg.151 or 445974.6.peg.151 or 445974.6.peg.151 or 445974.6.peg.1624 or 445974.6.peg.1624 or 445974.6.peg.1624 or 445974.6.peg.198 or 445974.6.peg.198 or 445974.6.peg.198 or 445974.6.peg.2535 or 445974.6.peg.2535 or 445974.6.peg.2535 or 445974.6.peg.2705 or 445974.6.peg.2705 or 445974.6.peg.2705 or (445974.6.peg.379 and 445974.6.peg.380) or (445974.6.peg.891 and 445974.6.peg.894)

14. L-arabinose transport via ABC system, EC 3.6.3.17
   L-arabinose [extracellular space] + ATP [cytosol] + H2O [cytosol] -> ADP [cytosol] + L-arabinose [cytosol] + H+ [cytosol] + phosphate [cytosol]
   Genes: 445974.6.peg.1038

15. L-asparagine reversible transport via proton symport
   L-asparagine [extracellular space] + H+ [extracellular space] <-> L-asparagine [cytosol] + H+ [cytosol]

16. L-aspartate reversible transport via proton symport
   L-aspartate(1-) [extracellular space] + H+ [extracellular space] <-> L-aspartate(1-) [cytosol] + H+ [cytosol]

17. Biotin transport via ABC system
   ATP [cytosol] + Biotin [extracellular space] + H2O [cytosol] -> ADP [cytosol] + Biotin [cytosol] + H+ [cytosol] + phosphate [cytosol]
   Genes: 445974.6.peg.2529 or 445974.6.peg.2930

18. calcium transport via ABC system, EC 3.6.3, 3.6.3.8
   ATP [cytosol] + calcium(2+) [extracellular space] + H2O [cytosol] -> ADP [cytosol] + calcium(2+) [cytosol] + H+ [cytosol] + phosphate [cytosol]

19. cadmium transport out via ABC system, EC 3.6.3.3, 3.6.3.46
   ATP [cytosol] + Cadmium [cytosol] + H2O [cytosol] -> ADP [cytosol] + Cadmium [extracellular space] + H+ [cytosol] + phosphate [cytosol]
   Genes: 445974.6.peg.1918 or 445974.6.peg.1931 or 445974.6.peg.2025

20. cellobiose transport via PEPPyr PTS
   cellobiose [extracellular space] + Phosphoenolpyruvate [cytosol] -> 6-Phospho-beta-D-glucosyl-(1,4)-D-glucose [cytosol] + pyruvate [cytosol]
   Genes: (445974.6.peg.1046 and 445974.6.peg.574) or 445974.6.peg.1063 or 445974.6.peg.147 or 445974.6.peg.1603 or 445974.6.peg.1629 or (445974.6.peg.1783 and 445974.6.peg.1784) or (445974.6.peg.1792 and 445974.6.peg.365 and 445974.6.peg.368) or (445974.6.peg.2413 and 445974.6.peg.2414) or (445974.6.peg.2684 and 445974.6.peg.2688) or 445974.6.peg.2718 or 445974.6.peg.2727 or 445974.6.peg.285 or (445974.6.peg.2925 and 445974.6.peg.327) or (445974.6.peg.2939 and 445974.6.peg.2940 and 445974.6.peg.2941 and 445974.6.peg.801 and 445974.6.peg.804) or 445974.6.peg.2991 or (445974.6.peg.3001 and 445974.6.peg.394 and 445974.6.peg.395 and 445974.6.peg.396) or (445974.6.peg.3005 and 445974.6.peg.3010) or 445974.6.peg.3075 or 445974.6.peg.417 or 445974.6.peg.504 or 445974.6.peg.541 or 445974.6.peg.671 or (445974.6.peg.699 and 445974.6.peg.701 and 445974.6.peg.702 and 445974.6.peg.703) or 445974.6.peg.713 or 445974.6.peg.843

21. L-cysteinylglycine transport via ABC system
   ATP [cytosol] + L-cysteinylglycine [extracellular space] + H2O [cytosol] -> ADP [cytosol] + L-cysteinylglycine [cytosol] + H+ [cytosol] + phosphate [cytosol]
   Genes: 445974.6.peg.258 and 445974.6.peg.259 and 445974.6.peg.260 and 445974.6.peg.261

22. CO2 Transporter via Diffusion
   CO2 [extracellular space] <-> CO2 [cytosol]

23. cobalt transport in/out via permease (no H+)
   Co2+ [cytosol] <-> Co2+ [extracellular space]
   Genes: 445974.6.peg.2195

24. chromate transport out via proton antiport
   chromate [cytosol] + H+ [extracellular space] <-> chromate [extracellular space] + H+ [cytosol]
   Genes: 445974.6.peg.1099

25. L-cysteine reversible transport via proton symport
   L-cysteine [extracellular space] + H+ [extracellular space] <-> L-cysteine [cytosol] + H+ [cytosol]

26. Dextrin uptake via ABC transporter
   ATP [cytosol] + Dextrin [extracellular space] + H2O [cytosol] -> ADP [cytosol] + Dextrin [cytosol] + H+ [cytosol] + phosphate [cytosol]

27. D-Lactate Transport via Proton Symport
   H+ [extracellular space] + (R)-lactate [extracellular space] <-> H+ [cytosol] + (R)-lactate [cytosol]

28. Ethanolamine transport in via proton symport
   etha [extracellular space] + H+ [extracellular space] -> Ethanolamine [cytosol] + H+ [cytosol]
   Genes: 445974.6.peg.2554

29. Ethanol Reversible Transport
   ethanol [extracellular space] <-> ethanol [cytosol]

30. iron (II) transport via ABC system
   ATP [cytosol] + Fe2+ [extracellular space] + H2O [cytosol] -> ADP [cytosol] + Fe2+ [cytosol] + H+ [cytosol] + phosphate [cytosol]
   Genes: 445974.6.peg.1934 or 445974.6.peg.2248 or 445974.6.peg.2641

31. iron (III) transport via ABC system, EC 3.6.3.30
   ATP [cytosol] + Fe3+ [extracellular space] + H2O [cytosol] -> ADP [cytosol] + Fe3+ [cytosol] + H+ [cytosol] + phosphate [cytosol]

32. Ferrichrome transport via ABC module
   ATP [cytosol] + Ferrichrome [extracellular space] + H2O [cytosol] -> ADP [cytosol] + Ferrichrome [cytosol] + H+ [cytosol] + phosphate [cytosol]
   Genes: 445974.6.peg.445

33. formate transport in via proton symport
   Formate [extracellular space] + H+ [extracellular space] <-> Formate [cytosol] + H+ [cytosol]

34. D-fructose transport via PEP:Pyr PTS
   D-Fructose [extracellular space] + Phosphoenolpyruvate [cytosol] -> D-Fructose 1-phosphate [cytosol] + pyruvate [cytosol]
   Genes: (445974.6.peg.1042 and 445974.6.peg.1200 and 445974.6.peg.1945 and 445974.6.peg.2700 and 445974.6.peg.2701) or (445974.6.peg.1042 and 445974.6.peg.1945 and 445974.6.peg.2132) or (445974.6.peg.1042 and 445974.6.peg.1945 and 445974.6.peg.2132) or (445974.6.peg.1042 and 445974.6.peg.1945 and 445974.6.peg.2132) or (445974.6.peg.1042 and 445974.6.peg.1945 and 445974.6.peg.2546) or (445974.6.peg.1042 and 445974.6.peg.1945 and 445974.6.peg.2546) or (445974.6.peg.1042 and 445974.6.peg.1945 and 445974.6.peg.2546) or (445974.6.peg.1200 and 445974.6.peg.1945 and 445974.6.peg.2132) or (445974.6.peg.1200 and 445974.6.peg.1945 and 445974.6.peg.2132) or (445974.6.peg.1200 and 445974.6.peg.1945 and 445974.6.peg.2132) or (445974.6.peg.1200 and 445974.6.peg.1945 and 445974.6.peg.2546) or (445974.6.peg.1200 and 445974.6.peg.1945 and 445974.6.peg.2546) or (445974.6.peg.1200 and 445974.6.peg.1945 and 445974.6.peg.2546)

35. D-fructose transport in via proton symport reversible
   D-Fructose [extracellular space] + H+ [extracellular space] <-> D-Fructose [cytosol] + H+ [cytosol]

36. D-galactose transport via ABC system, EC 3.6.3.17
   ATP [cytosol] + D-Galactose [extracellular space] + H2O [cytosol] -> ADP [cytosol] + D-Galactose [cytosol] + H+ [cytosol] + phosphate [cytosol]

37. D-glucose transport via ABC system, EC 3.6.3.17
   ATP [cytosol] + D-glucose [extracellular space] + H2O [cytosol] -> ADP [cytosol] + D-glucose [cytosol] + H+ [cytosol] + phosphate [cytosol]
   Genes: 445974.6.peg.1038

38. D-glucose transport via PEP:Pyr PTS
   D-glucose [extracellular space] + Phosphoenolpyruvate [cytosol] -> D-Glucose 6-phosphate [cytosol] + pyruvate [cytosol]
   Genes: 445974.6.peg.1360 or 445974.6.peg.1360 or 445974.6.peg.1360 or 445974.6.peg.1360 or 445974.6.peg.1622 or 445974.6.peg.1622 or 445974.6.peg.1622 or 445974.6.peg.1622 or 445974.6.peg.1622 or 445974.6.peg.1622 or 445974.6.peg.1672 or 445974.6.peg.2454 or 445974.6.peg.2454 or 445974.6.peg.49 or 445974.6.peg.49 or 445974.6.peg.49 or 445974.6.peg.49 or 445974.6.peg.49 or 445974.6.peg.49 or 445974.6.peg.501 or (445974.6.peg.659 and 445974.6.peg.662) or (445974.6.peg.897 and 445974.6.peg.900)

39. L-glutamine reversible transport via proton symport
   L-glutamine [extracellular space] + H+ [extracellular space] <-> L-glutamine [cytosol] + H+ [cytosol]

40. L-glutamate transport via proton symport, reversible
   L-glutamate(1-) [extracellular space] + H+ [extracellular space] <-> L-glutamate(1-) [cytosol] + H+ [cytosol]
   Genes: 445974.6.peg.1166 or 445974.6.peg.724

41. Glycyl-L-asparagine transport via ABC system
   ATP [cytosol] + Glycyl-L-asparagine [extracellular space] + H2O [cytosol] -> ADP [cytosol] + Glycyl-L-asparagine [cytosol] + H+ [cytosol] + phosphate [cytosol]
   Genes: 445974.6.peg.258 and 445974.6.peg.259 and 445974.6.peg.260 and 445974.6.peg.261

42. Glycyl-L-aspartate transport via ABC system
   ATP [cytosol] + Glycyl-L-aspartate [extracellular space] + H2O [cytosol] -> ADP [cytosol] + Glycyl-L-aspartate [cytosol] + H+ [cytosol] + phosphate [cytosol]
   Genes: 445974.6.peg.258 and 445974.6.peg.259 and 445974.6.peg.260 and 445974.6.peg.261

43. Glycine betaine transport via ABC system
   ATP [cytosol] + glycine betaine [extracellular space] + H2O [cytosol] -> ADP [cytosol] + glycine betaine [cytosol] + H+ [cytosol] + phosphate [cytosol]
   Genes: 445974.6.peg.2610 or (445974.6.peg.3054 and 445974.6.peg.3055)

44. sn-Glycerol 3-phosphate transport via ABC system, EC 3.6.3.20
   ATP [cytosol] + Glycerol 3-phosphate [extracellular space] + H2O [cytosol] -> ADP [cytosol] + Glycerol 3-phosphate [cytosol] + H+ [cytosol] + phosphate [cytosol]
   Genes: 445974.6.peg.1916

45. Gly-Cys ABC transporter
   ATP [cytosol] + Gly-Cys [extracellular space] + H2O [cytosol] -> ADP [cytosol] + Gly-Cys [cytosol] + H+ [cytosol] + phosphate [cytosol]
   Genes: 445974.6.peg.258 and 445974.6.peg.259 and 445974.6.peg.260 and 445974.6.peg.261

46. Glycyl-L-glutamine transport via ABC system
   ATP [cytosol] + Glycyl-L-glutamine [extracellular space] + H2O [cytosol] -> ADP [cytosol] + Glycyl-L-glutamine [cytosol] + H+ [cytosol] + phosphate [cytosol]
   Genes: 445974.6.peg.258 and 445974.6.peg.259 and 445974.6.peg.260 and 445974.6.peg.261

47. Glycyl-L-glutamate transport via ABC system
   ATP [cytosol] + Glycyl-L-glutamate [extracellular space] + H2O [cytosol] -> ADP [cytosol] + Glycyl-L-glutamate [cytosol] + H+ [cytosol] + phosphate [cytosol]
   Genes: 445974.6.peg.258 and 445974.6.peg.259 and 445974.6.peg.260 and 445974.6.peg.261

48. Transport of Glycylleucine by the Apical Pept1 Amino Acid Transporters
   Glycylleucine [extracellular space] + H+ [extracellular space] -> Glycylleucine [cytosol] + H+ [cytosol]
   Genes: 445974.6.peg.258 and 445974.6.peg.259 and 445974.6.peg.260 and 445974.6.peg.261

49. Glycyl-L-methionine transport via ABC system
   ATP [cytosol] + Glycyl-L-methionine [extracellular space] + H2O [cytosol] -> ADP [cytosol] + Glycyl-L-methionine [cytosol] + H+ [cytosol] + phosphate [cytosol]
   Genes: 445974.6.peg.258 and 445974.6.peg.259 and 445974.6.peg.260 and 445974.6.peg.261

50. Glycyl-L-phenylalanine transport via ABC system
   ATP [cytosol] + Glycylphenylalanine [extracellular space] + H2O [cytosol] -> ADP [cytosol] + Glycylphenylalanine [cytosol] + H+ [cytosol] + phosphate [cytosol]
   Genes: 445974.6.peg.258 and 445974.6.peg.259 and 445974.6.peg.260 and 445974.6.peg.261

51. Glycyl-L-proline transport via ABC system
   ATP [cytosol] + Glycylproline [extracellular space] + H2O [cytosol] -> ADP [cytosol] + Glycylproline [cytosol] + H+ [cytosol] + phosphate [cytosol]
   Genes: 445974.6.peg.258 and 445974.6.peg.259 and 445974.6.peg.260 and 445974.6.peg.261

52. Glycyl-L-tyrosine transport via ABC system
   ATP [cytosol] + Glycyl-L-tyrosine [extracellular space] + H2O [cytosol] -> ADP [cytosol] + Glycyl-L-tyrosine [cytosol] + H+ [cytosol] + phosphate [cytosol]
   Genes: 445974.6.peg.258 and 445974.6.peg.259 and 445974.6.peg.260 and 445974.6.peg.261

53. Glycine Reversible Transport via Proton Symport
   Glycine [extracellular space] + H+ [extracellular space] <-> Glycine [cytosol] + H+ [cytosol]

54. H2O Transport via Diffusion
   H2O [extracellular space] <-> H2O [cytosol]

55. Mercury (Hg+2) ABC transporter
   ATP [cytosol] + H2O [cytosol] + Hg2+ [cytosol] -> ADP [cytosol] + H+ [cytosol] + Hg2+ [extracellular space] + phosphate [cytosol]
   Genes: 445974.6.peg.1918 or 445974.6.peg.1931 or 445974.6.peg.2025

56. L-histidine reversible transport via proton symport
   H+ [extracellular space] + L-histidine [extracellular space] <-> H+ [cytosol] + L-histidine [cytosol]

57. Hypoxanthine Transport
   Hypoxanthine [extracellular space] <-> Hypoxanthine [cytosol]
   Genes: 445974.6.peg.2119

58. L-isoleucine reversible transport via proton symport
   H+ [extracellular space] + L-isoleucine [extracellular space] <-> H+ [cytosol] + L-isoleucine [cytosol]
   Genes: 445974.6.peg.2393

59. Lactose transport via PEP:Pyr PTS
   Lactose [extracellular space] + Phosphoenolpyruvate [cytosol] -> Lactose 6-phosphate [cytosol] + pyruvate [cytosol]
   Genes: 445974.6.peg.2973 and 445974.6.peg.2974

60. L-leucine reversible transport via proton symport
   H+ [extracellular space] + L-leucine [extracellular space] <-> H+ [cytosol] + L-leucine [cytosol]
   Genes: 445974.6.peg.2393

61. L-lysine reversible transport via proton symport
   H+ [extracellular space] + L-lysinium(1+) [extracellular space] <-> H+ [cytosol] + L-lysinium(1+) [cytosol]

62. L-Lactate Reversible Transport via Proton Symport
   H+ [extracellular space] + (S)-lactate [extracellular space] <-> H+ [cytosol] + (S)-lactate [cytosol]

63. maltose transport via ABC system, EC 3.6.3.19
   ATP [cytosol] + H2O [cytosol] + Maltose [extracellular space] -> ADP [cytosol] + H+ [cytosol] + Maltose [cytosol] + phosphate [cytosol]
   Genes: 445974.6.peg.1038

64. maltose transport via PEP:Pyr PTS
   Maltose [extracellular space] + Phosphoenolpyruvate [cytosol] -> Maltose 6-phosphate [cytosol] + pyruvate [cytosol]
   Genes: (445974.6.peg.1042 and 445974.6.peg.1672 and 445974.6.peg.1945) or (445974.6.peg.1042 and 445974.6.peg.1945 and 445974.6.peg.501) or (445974.6.peg.1042 and 445974.6.peg.1945 and 445974.6.peg.659) or (445974.6.peg.1042 and 445974.6.peg.1945 and 445974.6.peg.897) or (445974.6.peg.1200 and 445974.6.peg.1672 and 445974.6.peg.1945) or (445974.6.peg.1200 and 445974.6.peg.1945 and 445974.6.peg.501) or (445974.6.peg.1200 and 445974.6.peg.1945 and 445974.6.peg.659) or (445974.6.peg.1200 and 445974.6.peg.1945 and 445974.6.peg.897)

65. mannotriose transport via ABC transporter
   ATP [cytosol] + H2O [cytosol] + mannotriose (beta-1,4) [extracellular space] -> ADP [cytosol] + H+ [cytosol] + mannotriose (beta-1,4) [cytosol] + phosphate [cytosol]

66. mannose transport via ABC transporter
   ATP [cytosol] + H2O [cytosol] + D-Mannose [extracellular space] -> ADP [cytosol] + H+ [cytosol] + D-Mannose [cytosol] + phosphate [cytosol]

67. D-mannose transport via PEP:Pyr PTS
   D-Mannose [extracellular space] + Phosphoenolpyruvate [cytosol] -> D-Mannose 6-phosphate [cytosol] + pyruvate [cytosol]
   Genes: (445974.6.peg.1042 and 445974.6.peg.1200 and 445974.6.peg.193 and 445974.6.peg.194 and 445974.6.peg.1945 and 445974.6.peg.195 and 445974.6.peg.196) or (445974.6.peg.1042 and 445974.6.peg.1200 and 445974.6.peg.1945 and 445974.6.peg.497 and 445974.6.peg.498 and 445974.6.peg.499) or (445974.6.peg.1042 and 445974.6.peg.1945 and 445974.6.peg.2699) or (445974.6.peg.1042 and 445974.6.peg.1945 and 445974.6.peg.2699) or (445974.6.peg.1042 and 445974.6.peg.1945 and 445974.6.peg.2699) or (445974.6.peg.1200 and 445974.6.peg.1945 and 445974.6.peg.2699) or (445974.6.peg.1200 and 445974.6.peg.1945 and 445974.6.peg.2699) or (445974.6.peg.1200 and 445974.6.peg.1945 and 445974.6.peg.2699)

68. Melibiose transport in via symport, reversible
   H+ [extracellular space] + Melibiose [extracellular space] <-> H+ [cytosol] + Melibiose [cytosol]
   Genes: 445974.6.peg.48

69. L-methionyl-L-alanine transport via ABC system
   ATP [cytosol] + H2O [cytosol] + L-methionyl-L-alanine [extracellular space] -> ADP [cytosol] + H+ [cytosol] + L-methionyl-L-alanine [cytosol] + phosphate [cytosol]
   Genes: 445974.6.peg.258 and 445974.6.peg.259 and 445974.6.peg.260 and 445974.6.peg.261

70. D-methionine transport via ABC system
   ATP [cytosol] + H2O [cytosol] + D-Methionine [extracellular space] -> ADP [cytosol] + H+ [cytosol] + D-Methionine [cytosol] + phosphate [cytosol]
   Genes: (445974.6.peg.1726 and 445974.6.peg.1727) or (445974.6.peg.2738 and 445974.6.peg.2739)

71. L-methionine S-oxide transport via ABC system
   ATP [cytosol] + H2O [cytosol] + L-Methionine Sulfoxide [extracellular space] -> ADP [cytosol] + H+ [cytosol] + L-Methionine Sulfoxide [cytosol] + phosphate [cytosol]
   Genes: (445974.6.peg.1726 and 445974.6.peg.1727) or (445974.6.peg.2738 and 445974.6.peg.2739)

72. L-methionine R-oxide transport via ABC system
   ATP [cytosol] + H2O [cytosol] + L-methionine-R-sulfoxide [extracellular space] -> ADP [cytosol] + H+ [cytosol] + L-methionine-R-sulfoxide [cytosol] + phosphate [cytosol]
   Genes: (445974.6.peg.1726 and 445974.6.peg.1727) or (445974.6.peg.2738 and 445974.6.peg.2739)

73. L-methionine transport via ABC system
   ATP [cytosol] + H2O [cytosol] + L-methionine [extracellular space] -> ADP [cytosol] + H+ [cytosol] + L-methionine [cytosol] + phosphate [cytosol]
   Genes: (445974.6.peg.1726 and 445974.6.peg.1727) or (445974.6.peg.2738 and 445974.6.peg.2739)

74. manganese transport via ABC system, EC 3.6.3.35
   ATP [cytosol] + H2O [cytosol] + Mn2+ [extracellular space] -> ADP [cytosol] + H+ [cytosol] + Mn2+ [cytosol] + phosphate [cytosol]

75. Nicotinic acid transport by proton symport reversible
   H+ [cytosol] + Nicotinate [cytosol] <-> H+ [extracellular space] + Nicotinate [extracellular space]

76. Sodium Proton Antiporter (H:Na Is 1:1)
   H+ [extracellular space] + Sodium [cytosol] <-> H+ [cytosol] + Sodium [extracellular space]
   Genes: 445974.6.peg.636 or 445974.6.peg.636

77. Transport of Ammonium ion
   Ammonium [extracellular space] <-> Ammonium [cytosol]
   Genes: 445974.6.peg.1968 or 445974.6.peg.2868

78. O2 Transport (Diffusion)
   O2 [extracellular space] <-> O2 [cytosol]

79. Lead (Pb+2) ABC transporter
   ATP [cytosol] + H2O [cytosol] + Lead [cytosol] -> ADP [cytosol] + H+ [cytosol] + Lead [extracellular space] + phosphate [cytosol]
   Genes: 445974.6.peg.1918 or 445974.6.peg.1931 or 445974.6.peg.2025

80. L-phenylalanine reversible transport via proton symport
   H+ [extracellular space] + L-phenylalanine [extracellular space] <-> H+ [cytosol] + L-phenylalanine [cytosol]

81. phosphate transport via ABC system, EC 3.6.3.27
   ATP [cytosol] + H2O [cytosol] + phosphate [extracellular space] -> ADP [cytosol] + H+ [cytosol] + 2 phosphate [cytosol]
   Genes: 445974.6.peg.1555 and 445974.6.peg.1556 and 445974.6.peg.1557 and 445974.6.peg.1558

82. PIt7ir
   3 Sodium [extracellular space] + phosphate [extracellular space] -> 3 Sodium [cytosol] + phosphate [cytosol]
   Genes: 445974.6.peg.2260 or 445974.6.peg.2598 or 445974.6.peg.2866 or 445974.6.peg.739

83. Pantothenate sodium symporter
   Sodium [extracellular space] + (R)-Pantothenate [extracellular space] -> Sodium [cytosol] + (R)-Pantothenate [cytosol]

84. 3-phenylpropionate transport via proton symport, reversible
   H+ [extracellular space] + Phenylpropanoate [extracellular space] <-> H+ [cytosol] + Phenylpropanoate [cytosol]
   Genes: 445974.6.peg.906

85. L-proline transport via ABC system
   ATP [cytosol] + H2O [cytosol] + L-proline [extracellular space] -> ADP [cytosol] + H+ [cytosol] + phosphate [cytosol] + L-proline [cytosol]
   Genes: 445974.6.peg.2610 or (445974.6.peg.3054 and 445974.6.peg.3055)

86. Putrescine-ABC transport, EC 3.6.3.31
   ATP [cytosol] + H2O [cytosol] + Putrescine [extracellular space] -> ADP [cytosol] + H+ [cytosol] + phosphate [cytosol] + Putrescine [cytosol]
   Genes: 445974.6.peg.1374 and 445974.6.peg.1375 and 445974.6.peg.1376

87. Transport of Pyridoxine via Diffusion
   Pyridoxine [extracellular space] <-> Pyridoxine [cytosol]

88. Transport of Pyridoxal
   Pyridoxal [extracellular space] <-> Pyridoxal [cytosol]

89. raffinose transport via ABC system (import)
   ATP [cytosol] + H2O [cytosol] + Raffinose [extracellular space] -> ADP [cytosol] + H+ [cytosol] + phosphate [cytosol] + Raffinose [cytosol]

90. riboflavin transport in via proton symport reversible
   H+ [extracellular space] + Riboflavin [extracellular space] <-> H+ [cytosol] + Riboflavin [cytosol]
   Genes: 445974.6.peg.118

91. salicin transport via PEP:Pyr PTS
   Phosphoenolpyruvate [cytosol] + Salicin [extracellular space] -> pyruvate [cytosol] + Salicin 6-phosphate [cytosol]
   Genes: 445974.6.peg.151 or 445974.6.peg.151 or 445974.6.peg.151 or 445974.6.peg.1624 or 445974.6.peg.1624 or 445974.6.peg.1624 or 445974.6.peg.198 or 445974.6.peg.198 or 445974.6.peg.198 or 445974.6.peg.2535 or 445974.6.peg.2535 or 445974.6.peg.2535 or 445974.6.peg.2705 or 445974.6.peg.2705 or 445974.6.peg.2705 or (445974.6.peg.379 and 445974.6.peg.380) or (445974.6.peg.891 and 445974.6.peg.894)

92. L-serine reversible transport via proton symport
   H+ [extracellular space] + L-serine [extracellular space] <-> H+ [cytosol] + L-serine [cytosol]

93. sulfate transport in via proton symport
   H+ [extracellular space] + sulfate [extracellular space] <-> H+ [cytosol] + sulfate [cytosol]
   Genes: 445974.6.peg.2581

94. spermidine transport via ABC system, EC 3.6.3.31
   ATP [cytosol] + H2O [cytosol] + Spermidine [extracellular space] -> ADP [cytosol] + H+ [cytosol] + phosphate [cytosol] + Spermidine [cytosol]
   Genes: 445974.6.peg.1374 and 445974.6.peg.1375 and 445974.6.peg.1376

95. stachyose transport via ABC system (import)
   ATP [cytosol] + H2O [cytosol] + Stachyose [extracellular space] -> ADP [cytosol] + H+ [cytosol] + phosphate [cytosol] + Stachyose [cytosol]

96. succinate transport via proton symport
   H+ [extracellular space] + Succinate [extracellular space] <-> H+ [cytosol] + Succinate [cytosol]

97. sucrose transport via PEP:Pyr PTS
   Phosphoenolpyruvate [cytosol] + Sucrose [extracellular space] -> pyruvate [cytosol] + Sucrose 6-phosphate [cytosol]
   Genes: (445974.6.peg.1003 and 445974.6.peg.1042 and 445974.6.peg.1945) or (445974.6.peg.1003 and 445974.6.peg.1200 and 445974.6.peg.1945)

98. L-threonine reversible transport via proton symport
   H+ [extracellular space] + L-threonine [extracellular space] <-> H+ [cytosol] + L-threonine [cytosol]

99. trehalose transport via PEP:Pyr PTS, EC 2.7.1.69
   Phosphoenolpyruvate [cytosol] + Trehalose [extracellular space] -> pyruvate [cytosol] + alpha,alpha-Trehalose 6-phosphate [cytosol]
   Genes: (445974.6.peg.1042 and 445974.6.peg.1945 and 445974.6.peg.963) or (445974.6.peg.1200 and 445974.6.peg.1945 and 445974.6.peg.963)

100. L-tyrosine reversible transport via proton symport
   H+ [extracellular space] + L-tyrosine [extracellular space] <-> H+ [cytosol] + L-tyrosine [cytosol]

101. uracil transport in via proton symport
   H+ [extracellular space] + uracil [extracellular space] -> H+ [cytosol] + uracil [cytosol]
   Genes: 445974.6.peg.2935

102. Urea Transport via Facilitate Diffusion
   Urea [extracellular space] <-> Urea [cytosol]

103. L-valine reversible transport via proton symport
   H+ [extracellular space] + L-valine [extracellular space] <-> H+ [cytosol] + L-valine [cytosol]
   Genes: 445974.6.peg.2393

104. xanthine transport in via proton symport
   H+ [extracellular space] + Xanthine [extracellular space] -> H+ [cytosol] + Xanthine [cytosol]
   Genes: 445974.6.peg.1131

105. zinc transport via ABC system, EC 3.6.3.5
   ATP [cytosol] + H2O [cytosol] + Zinc [extracellular space] -> ADP [cytosol] + H+ [cytosol] + phosphate [cytosol] + Zinc [cytosol]

106. Major Facilitator (Mfs) Tcdb:2.A.18.6.3
   L-glutamate(1-) [extracellular space] + Sodium [extracellular space] -> L-glutamate(1-) [cytosol] + Sodium [cytosol]
   Genes: 445974.6.peg.1166 or 445974.6.peg.724

107. Major Facilitator(MFS) TCDB:2.A.1.14.6
   Chloride [extracellular space] <-> Chloride [cytosol]
   Genes: 445974.6.peg.1065

108. Copper transport via ABC system, EC 3.6.3.4
   ATP [cytosol] + Cu2+ [extracellular space] + H2O [cytosol] -> ADP [cytosol] + Cu2+ [cytosol] + H+ [cytosol] + phosphate [cytosol]
   Genes: 445974.6.peg.1918 or 445974.6.peg.1931 or 445974.6.peg.2025 or 445974.6.peg.2257

109. Copper export via ATPase, EC 3.6.3, 3.6.3.4
   ATP [cytosol] + Cu2+ [cytosol] + H2O [cytosol] -> ADP [cytosol] + Cu2+ [extracellular space] + H+ [cytosol] + phosphate [cytosol]
   Genes: 445974.6.peg.1918 or 445974.6.peg.1931 or 445974.6.peg.2025 or 445974.6.peg.2257

110. H+/K+ Gastric/Non-Gastric P-ATPase And ABC ATPase, EC 3.6.3.10, 3.6.3.12
   ATP [cytosol] + H2O [cytosol] + potassium [extracellular space] -> ADP [cytosol] + H+ [extracellular space] + potassium [cytosol] + phosphate [cytosol]
   Genes: 445974.6.peg.683 and 445974.6.peg.684 and 445974.6.peg.685

111. potassium proton antiporter
   H+ [extracellular space] + potassium [cytosol] <-> H+ [cytosol] + potassium [extracellular space]
   Genes: (445974.6.peg.1187 and 445974.6.peg.1188) or (445974.6.peg.1239 and 445974.6.peg.1240 and 445974.6.peg.1241 and 445974.6.peg.1242) or 445974.6.peg.437

112. magnesium transport via ABC system, EC 3.6.3.2
   ATP [cytosol] + H2O [cytosol] + magnesium [extracellular space] -> ADP [cytosol] + H+ [cytosol] + magnesium [cytosol] + phosphate [cytosol]

113. magnesium transport in/out via permease (no H+)
   magnesium [cytosol] <-> magnesium [extracellular space]
   Genes: 445974.6.peg.2054 or 445974.6.peg.2195 or 445974.6.peg.715

Subsystem: Transport, extracellular